# Lipoic acid metabolism - Zymomonas mobilis subsp. pomaceae ATCC 29192
KEGG pathway zmp00785
Organism: Zymomonas mobilis subsp. pomaceae ATCC 29192 (Prokaryotes > Bacteria > Alphaproteobacteria > Zymomonas)
Projected from a reference pathway through KEGG orthologs, so not all of it need apply to this organism.
Class: Metabolism > Metabolism of cofactors and vitamins

Pyruvate oxidation, pyruvate => acetyl-CoA (module M00307, complete in this genome):
1. Pyruvate + Thiamin diphosphate => 2-(alpha-Hydroxyethyl)thiamine diphosphate. Pyruvate + Thiamin diphosphate <=> 2-(alpha-Hydroxyethyl)thiamine diphosphate + CO2 (R00014, EC 1.2.4.1). Catalysed by pyruvate dehydrogenase E1 component subunit alpha: Zymop_1505; pyruvate dehydrogenase E1 component subunit beta: Zymop_1506.
2. 2-(alpha-Hydroxyethyl)thiamine diphosphate + Enzyme N6-(lipoyl)lysine <=> [Dihydrolipoyllysine-residue acetyltransferase] S-acetyldihydrolipoyllysine + Thiamin diphosphate (R03270, EC 1.2.4.1). Catalysed by pyruvate dehydrogenase E1 component subunit alpha: Zymop_1505; pyruvate dehydrogenase E1 component subunit beta: Zymop_1506.
3. [Dihydrolipoyllysine-residue acetyltransferase] S-acetyldihydrolipoyllysine => Acetyl-CoA + Enzyme N6-(dihydrolipoyl)lysine. Acetyl-CoA + Enzyme N6-(dihydrolipoyl)lysine <=> CoA + [Dihydrolipoyllysine-residue acetyltransferase] S-acetyldihydrolipoyllysine (R02569, EC 2.3.1.12). Catalysed by pyruvate dehydrogenase E2 component (dihydrolipoyllysine-residue acetyltransferase): Zymop_0708.
- Alternative to steps 1-3: Pyruvate => Acetyl-CoA. Pyruvate + CoA + NAD+ <=> Acetyl-CoA + CO2 + NADH + H+ (R00209, EC 1.2.1.104). Catalysed by pyruvate dehydrogenase E1 component subunit alpha: Zymop_1505; pyruvate dehydrogenase E1 component subunit beta: Zymop_1506; dihydrolipoyl dehydrogenase: Zymop_0706; pyruvate dehydrogenase E2 component (dihydrolipoyllysine-residue acetyltransferase): Zymop_0708.
4. Enzyme N6-(dihydrolipoyl)lysine <=> Enzyme N6-(lipoyl)lysine. Enzyme N6-(dihydrolipoyl)lysine + NAD+ <=> Enzyme N6-(lipoyl)lysine + NADH + H+ (R07618, EC 1.8.1.4). Catalysed by dihydrolipoyl dehydrogenase: Zymop_0706.

Lipoic acid biosynthesis, plants and bacteria, octanoyl-ACP => dihydrolipoyl-E2/H (module M00881, complete in this genome):
1. Octanoyl-[acp] => [Lipoyl-carrier protein E2]-N6-octanoyl-L-lysine. Octanoyl-[acp] + Lipoyl-carrier protein E2 <=> [Lipoyl-carrier protein E2]-N6-octanoyl-L-lysine + Acyl-carrier protein (R12427, EC 2.3.1.181). Catalysed by lipoyl(octanoyl) transferase: Zymop_0037.
2. [Lipoyl-carrier protein E2]-N6-octanoyl-L-lysine => Enzyme N6-(dihydrolipoyl)lysine. [Lipoyl-carrier protein E2]-N6-octanoyl-L-lysine + [Fe-S] cluster scaffold protein carrying a [4Fe-4S]2+ cluster + 2 S-Adenosyl-L-methionine + 2 Reduced [2Fe-2S] ferredoxin + 8 H+ <=> Enzyme N6-(dihydrolipoyl)lysine + [Fe-S] cluster scaffold protein + 2 Hydrogen sulfide + 4 Fe2+ + 2 L-Methionine + 2 5'-Deoxyadenosine + 2 Oxidized [2Fe-2S] ferredoxin (R12423, EC 2.8.1.8). Catalysed by lipoyl synthase: Zymop_0164.
3. From the substrate of step 1: Octanoyl-[acp] => [Glycine cleavage system H]-N6-octanoyl-L-lysine. Octanoyl-[acp] + Glycine cleavage system H <=> [Glycine cleavage system H]-N6-octanoyl-L-lysine + Acyl-carrier protein (R12428, EC 2.3.1.181). Catalysed by lipoyl(octanoyl) transferase: Zymop_0037.
4. [Glycine cleavage system H]-N6-octanoyl-L-lysine => Dihydrolipoylprotein. [Glycine cleavage system H]-N6-octanoyl-L-lysine + [Fe-S] cluster scaffold protein carrying a [4Fe-4S]2+ cluster + 2 S-Adenosyl-L-methionine + 2 Reduced [2Fe-2S] ferredoxin + 8 H+ <=> Dihydrolipoylprotein + [Fe-S] cluster scaffold protein + 2 Hydrogen sulfide + 4 Fe2+ + 2 L-Methionine + 2 5'-Deoxyadenosine + 2 Oxidized [2Fe-2S] ferredoxin (R12424, EC 2.8.1.8). Catalysed by lipoyl synthase: Zymop_0164.

Further reactions:
- Dihydrolipoylprotein <=> Lipoylprotein. Dihydrolipoylprotein + NAD+ <=> Lipoylprotein + NADH + H+ (R03815, EC 1.8.1.4). Catalysed by dihydrolipoyl dehydrogenase: Zymop_0706.

Modules complete in this genome:
- Pyruvate oxidation, pyruvate => acetyl-CoA (M00307)
- Lipoic acid biosynthesis, plants and bacteria, octanoyl-ACP => dihydrolipoyl-E2/H (M00881)
